De Novo Triacylglycerol Biosynthesis TG(a-21:0/a-15:0/i-19:0) (SMP0103220, PW104260)

Organism: Mus musculus
Category: Metabolic

Reactions and transport
1. NADH + Dihydroxyacetone phosphate + Hydrogen Ion => NAD + Glycerol 3-phosphate; catalysed by Glycerol-3-phosphate dehydrogenase [NAD(+)], cytoplasmic (Gpd1)
2. Anteisoheneicosanoyl-CoA + Glycerol 3-phosphate => Coenzyme A + LPA(a-21:0/0:0); catalysed by Glycerol-3-phosphate acyltransferase 1, mitochondrial (Gpam)
3. Transport: LPA(a-21:0/0:0) [Mitochondrial Outer Membrane] => LPA(a-21:0/0:0) [Endoplasmic Reticulum Membrane]
4. Anteisopentadecanoyl-CoA + LPA(a-21:0/0:0) => Coenzyme A + PA(a-21:0/a-15:0); catalysed by 1-acyl-sn-glycerol-3-phosphate acyltransferase beta (Agpat2)
5. Water + PA(a-21:0/a-15:0) => DG(a-21:0/a-15:0/0:0) + Phosphate; catalysed by Phosphatidate phosphatase LPIN1 (Lpin1)
6. DG(a-21:0/a-15:0/0:0) + Isononadecanoyl-CoA => Coenzyme A + TG(a-21:0/a-15:0/i-19:0); catalysed by Diacylglycerol O-acyltransferase 1 (Dgat1)

Linked pathways
Glycolysis via Dihydroxyacetone phosphate

Proteins
Diacylglycerol O-acyltransferase 1 (Dgat1, Q9Z2A7); Glycerol-3-phosphate acyltransferase 1, mitochondrial (Gpam, Q61586); Phosphatidate phosphatase LPIN1 (Lpin1, Q91ZP3); 1-acyl-sn-glycerol-3-phosphate acyltransferase beta (Agpat2, Q8K3K7); Glycerol-3-phosphate dehydrogenase [NAD(+)], cytoplasmic (Gpd1, P13707)

Metabolites
Anteisoheneicosanoyl-CoA; Anteisopentadecanoyl-CoA; Coenzyme A; DG(a-21:0/a-15:0/0:0); Dihydroxyacetone phosphate; Glycerol 3-phosphate; Hydrogen Ion; Isononadecanoyl-CoA; LPA(a-21:0/0:0); NAD; NADH; PA(a-21:0/a-15:0); Phosphate; TG(a-21:0/a-15:0/i-19:0); Water

Summary
A triglyceride (TG, triacylglycerol, TAG, or triacylglyceride) is an ester derived from glycerol and three fatty acids. Triglycerides are the main constituents of body fat in humans and other animals, as well as vegetable fat. They are also present in the blood to enable the bidirectional transference of adipose fat and blood glucose from the liver, and are a major component of human skin oils (Wikipedia). De novo biosynthesis of triglycerides is also known as the phosphatidic acid pathway, and it is mainly associated with the liver and adipose tissue. All membrane-localized enzymes are coloured dark green in the image. First, dihydroxyacetone phosphate (or glycerone phosphate) from glycolysis is used by the cytosolic enzyme glycerol-3-phosphate dehydrogenase [NAD(+)] to synthesize sn-glycerol 3-phosphate. Second, the mitochondrial outer membrane enzyme glycerol-3-phosphate acyltransferase esterifies an acyl-group to the sn-1 position of sn-glycerol 3-phosphate to form 1-acyl-sn-glycerol 3-phosphate (lysophosphatidic acid or LPA). The next three steps are localized to the endoplasmic reticulum membrane. The enzyme 1-acyl-sn-glycerol-3-phosphate acyltransferase converts LPA into phosphatidic acid (1,2-diacyl-sn-glycerol 3-phosphate) by esterifying an acyl-group to the sn-2 position of the glycerol backbone. Next, magnesium-dependent phosphatidate phosphatase catalyzes the conversion of phosphatidic acid into diacylglycerol. Last, the enzyme diacylglycerol O-acyltransferase synthesizes triacylglycerol from diacylglycerol and a fatty acyl-CoA.